Aminosugar metabolism in Escherichia coli 97 0264
Subsystem of AGORA2 Escherichia coli 97 0264, a genome-scale metabolic model of Escherichia coli 97 0264, version 2.01. It holds 17 reactions and 28 genes.

reaction | equation | compartment | EC | gene rule | PMID
N-Acetylneuraminate lyase | N-acetylneuraminate => N-acetyl-D-mannosamine + Pyruvate | cytosol | 4.1.3.3 | (WP_000224721.1 or EC970264_RS18070) or (WP_000224721.1 or EC970264_RS18070) | -
N-Acetyl-D-Mannosamine Kinase | N-acetyl-D-mannosamine + ATP => N-acetyl-D-mannosamine 6-phosphate(2-) + ADP + H+ | cytosol | 2.7.1.60 | EC970264_RS18085 or WP_000209027.1 | -
N-acetylmannosamine 6-phosphate epimerase | N-acetyl-D-mannosamine 6-phosphate(2-) <=> N-acetyl-D-glucosamine 6-phosphate(2-) | cytosol | 5.1.3.9 | EC970264_RS18080 | -
Phosphoacetylglucosamine Mutase | N-acetyl-D-glucosamine 6-phosphate(2-) <=> N-Acetyl-D-glucosamine 1-phosphate | cytosol | 5.4.2.3 | WP_000090599.1 or EC970264_RS24940 or WP_000816471.1 | -
UDP-N-Acetylglucosamine Diphosphorylase | N-Acetyl-D-glucosamine 1-phosphate + H+ + UTP => Diphosphate + UDP-N-acetyl-alpha-D-glucosamine(2-) | cytosol | 2.7.7.23 | 869676.4.2245_5_4.peg | -
UDP-N-acetylglucosamine 2-epimerase | UDP-N-acetyl-alpha-D-glucosamine(2-) <=> UDP-N-acetyl-D-mannosamine | cytosol | 5.1.3.14 | EC970264_RS15050 | -
UDP-N-acetyl-D-mannosamine oxidoreductase | H2O + 2 NAD+ + UDP-N-acetyl-D-mannosamine => 3 H+ + 2 NADH + UDP-N-acetyl-D-mannosaminouronate | cytosol | 1.1.1.336 | EC970264_RS15045 or WP_000006621.1 | -
UDP-N-acetyl-D-glucosamine 2-epimerase (Hydrolysis) | H2O + UDP-N-acetyl-alpha-D-glucosamine(2-) <=> N-acetyl-D-mannosamine + H+ + UDP | cytosol | 3.2.1.183, 5.1.3.14, 5.1.3.7 | EC970264_RS15050 | -
UDP-N-Acetylglucosamine 4-Epimerase | UDP-N-acetyl-alpha-D-glucosamine(2-) <=> UDP-N-acetyl-D-galactosamine(2-) | cytosol | 5.1.3.7 | EC970264_RS10230 or (WP_001265438.1 or EC970264_RS10230) | -
UDP-N-acetylglucosamine acyltransferase | (R)-3-Hydroxytetradecanoyl-[acyl-carrier protein] + UDP-N-acetyl-alpha-D-glucosamine(2-) <=> acyl carrier protein + UDP-3-O-(3-hydroxytetradecanoyl)-N-acetylglucosamine | cytosol | 2.3.1.129 | WP_000565966.1 or EC970264_RS24780 | -
UDP-N-acetylglucosamine 1-carboxyvinyltransferase (EC 2.5.1.7) | Phosphoenolpyruvate + UDP-N-acetyl-alpha-D-glucosamine(2-) <=> phosphate + UDP-N-acetyl-3-O-(1-carboxyvinyl)-D-glucosamine | cytosol | 2.5.1.7 | WP_000357259.1 or EC970264_RS18220 | -
N-Acetylglucosamine-6-Phosphate Deacetylase | N-acetyl-D-glucosamine 6-phosphate(2-) + H2O => Acetate + D-Glucosamine 6-phosphate | cytosol | 3.5.1.25 | WP_000271153.1 or EC970264_RS10650 or WP_001326138.1 | -
Glucosamine-6-Phosphate Deaminase | D-Glucosamine 6-phosphate + H2O => D-Fructose 6-phosphate + Ammonium | cytosol | 3.5.99.6 | WP_001237072.1 or EC970264_RS10645 or WP_000766900.1 | -
Glutamine-Fructose-6-Phosphate Transaminase | D-Fructose 6-phosphate + L-glutamine => D-Glucosamine 6-phosphate + L-glutamate | cytosol | 2.6.1.16 | 869676.4.2244.peg | -
Hexosaminidase | N,N-diacetylchitobiose + H2O <=> 2 N-acetyl-D-glucosamine | cytosol | 3.2.1.52 | WP_000529331.1 | -
UDPglucosamine 4-epimerase | UDP-glucosamine <=> UDP-galactosamine | cytosol | - | EC970264_RS10230 or WP_001265438.1 | -
Hexokinase (D-Glucosamine:ATP) | ATP + D-Glucosamine => ADP + D-Glucosamine 6-phosphate + H+ | cytosol | 2.7.1.1, 2.7.1.8 | WP_001208134.1 or EC970264_RS02615 | -

Genes: WP_000090599.1, EC970264_RS24940, WP_000816471.1, WP_000224721.1, EC970264_RS18070, WP_000271153.1, EC970264_RS10650, WP_001326138.1, WP_000529331.1, EC970264_RS18080, EC970264_RS18085, WP_000209027.1, EC970264_RS10230, WP_001265438.1, WP_001237072.1, EC970264_RS10645, WP_000766900.1, 869676.4.2244.peg, WP_001208134.1, EC970264_RS02615, EC970264_RS15045, WP_000006621.1, EC970264_RS15050, WP_000565966.1, EC970264_RS24780, WP_000357259.1, EC970264_RS18220, 869676.4.2245_5_4.peg